AGORA2 Enterococcus faecium E2071: Vitamin B6 metabolism
Organism: Enterococcus faecium E2071
4 reactions and 5 genes.

reaction | equation | compartment | EC | gene rule | PMID
Erythrose 4-phosphate dehydrogenase | D-Erythrose 4-phosphate + H2O + NAD+ ⇌ 4-Phospho-D-erythronate + 2 H+ + NADH | cytosol | 1.2.1.72 | 1138918.3.1199.peg or 1138918.3.271.peg | -
Erythronate 4-phosphate (4per) dehydrogenase | 4-Phospho-D-erythronate + NAD+ ⇌ H+ + NADH + 2-Oxo-3-hydroxy-4-phosphobutanoate | cytosol | 1.1.1.290 | 1138918.3.2160_4.peg or 1138918.3.839_4.peg | -
Pyridoxine biosynthesis glutamine amidotransferase | Glyceraldehyde 3-phosphate + L-glutamine + D-ribulose 5-phosphate(2-) → L-glutamate + 3 H2O + H+ + phosphate + Pyridoxal 5-phosphate | cytosol | 2.4.2.- | - | -
Pyridoxal Kinase | ATP + Pyridoxal → ADP + H+ + Pyridoxal 5-phosphate | cytosol | 2.7.1.35 | 1138918.3.1309_12.peg | -